Carbon metabolism - Streptococcus agalactiae CJB111
KEGG pathway sagj01200
Organism: Streptococcus agalactiae CJB111 (Prokaryotes > Bacteria > Bacilli > Streptococcus)
The steps and any description are KEGG's general ones. This genome's genes are matched to them by orthology.
Class: Pathway map

[Glycolysis (Embden-Meyerhof pathway), glucose => pyruvate (module M00001, complete in this genome)]
1) alpha-D-Glucose => alpha-D-Glucose 6-phosphate. ATP + alpha-D-Glucose <=> ADP + alpha-D-Glucose 6-phosphate (R01786, EC 2.7.1.2). Catalysed by glucokinase: ID870_06910.
2) alpha-D-Glucose 6-phosphate <=> D-Fructose 6-phosphate (R13199, EC 5.3.1.9). Catalysed by glucose-6-phosphate isomerase: ID870_07315.
3) D-Fructose 6-phosphate => D-Fructose 1,6-bisphosphate. ATP + D-Fructose 6-phosphate <=> ADP + D-Fructose 1,6-bisphosphate (R00756, EC 2.7.1.11). Catalysed by 6-phosphofructokinase 1: pfkA (ID870_04720).
4) D-Fructose 1,6-bisphosphate <=> Glycerone phosphate + D-Glyceraldehyde 3-phosphate (R01068, EC 4.1.2.13). Catalysed by fructose-bisphosphate aldolase, class II: ID870_08810.
5) Glycerone phosphate <=> D-Glyceraldehyde 3-phosphate. D-Glyceraldehyde 3-phosphate <=> Glycerone phosphate (R01015, EC 5.3.1.1). Catalysed by triosephosphate isomerase (TIM): ID870_05465.
6) D-Glyceraldehyde 3-phosphate <=> 3-Phospho-D-glyceroyl phosphate. D-Glyceraldehyde 3-phosphate + Orthophosphate + NAD+ <=> 3-Phospho-D-glyceroyl phosphate + NADH + H+ (R01061, EC 1.2.1.12). Catalysed by glyceraldehyde 3-phosphate dehydrogenase (phosphorylating): gap (ID870_00830).
7) 3-Phospho-D-glyceroyl phosphate <=> 3-Phospho-D-glycerate. ATP + 3-Phospho-D-glycerate <=> ADP + 3-Phospho-D-glyceroyl phosphate (R01512, EC 2.7.2.3). Catalysed by phosphoglycerate kinase: ID870_00840.
8) 3-Phospho-D-glycerate <=> 2-Phospho-D-glycerate. 2-Phospho-D-glycerate <=> 3-Phospho-D-glycerate (R01518, EC 5.4.2.11). Catalysed by 2,3-bisphosphoglycerate-dependent phosphoglycerate mutase: ID870_05460.
9) 2-Phospho-D-glycerate <=> Phosphoenolpyruvate. 2-Phospho-D-glycerate <=> Phosphoenolpyruvate + H2O (R00658, EC 4.2.1.11). Catalysed by enolase 1/2/3: eno (ID870_06445).
10) Phosphoenolpyruvate => Pyruvate. ATP + Pyruvate <=> ADP + Phosphoenolpyruvate (R00200, EC 2.7.1.40). Catalysed by pyruvate kinase: pyk (ID870_04715).

[Pentose phosphate pathway, non-oxidative phase, fructose-6P => ribose-5P (module M00007, complete in this genome)]
1) D-Fructose 6-phosphate + D-Glyceraldehyde 3-phosphate <=> D-Erythrose 4-phosphate + D-Xylulose 5-phosphate (R01067, EC 2.2.1.1). Catalysed by transketolase: tkt (ID870_01015), tkt (ID870_07955), ID870_08425, ID870_08430.
2) D-Erythrose 4-phosphate + D-Fructose 6-phosphate <=> Sedoheptulose 7-phosphate + D-Glyceraldehyde 3-phosphate. Sedoheptulose 7-phosphate + D-Glyceraldehyde 3-phosphate <=> D-Erythrose 4-phosphate + D-Fructose 6-phosphate (R08575, EC 2.2.1.2). Catalysed by transaldolase: fsa (ID870_00630), fsa (ID870_01010).
3) Sedoheptulose 7-phosphate + D-Glyceraldehyde 3-phosphate <=> D-Ribose 5-phosphate + D-Xylulose 5-phosphate (R01641, EC 2.2.1.1). Catalysed by transketolase: tkt, ID870_08425, ID870_08430.
4) D-Xylulose 5-phosphate <=> D-Ribulose 5-phosphate. D-Ribulose 5-phosphate <=> D-Xylulose 5-phosphate (R01529, EC 5.1.3.1). Catalysed by ribulose-phosphate 3-epimerase: ID870_00790.
5) D-Ribulose 5-phosphate <=> D-Ribose 5-phosphate. D-Ribose 5-phosphate <=> D-Ribulose 5-phosphate (R01056, EC 5.3.1.6). Catalysed by ribose 5-phosphate isomerase A: rpiA (ID870_03445).

[Serine biosynthesis, glycerate-3P => serine (module M00020, complete in this genome)]
1) 3-Phospho-D-glycerate => 3-Phosphonooxypyruvate. 3-Phospho-D-glycerate + NAD+ <=> 3-Phosphonooxypyruvate + NADH + H+ (R01513, EC 1.1.1.95). Catalysed by D-3-phosphoglycerate dehydrogenase / 2-oxoglutarate reductase: ID870_01865.
2) 3-Phosphonooxypyruvate => O-Phospho-L-serine. O-Phospho-L-serine + 2-Oxoglutarate <=> 3-Phosphonooxypyruvate + L-Glutamate (R04173, EC 2.6.1.52). Catalysed by phosphoserine aminotransferase: serC (ID870_01855).
3) O-Phospho-L-serine => L-Serine. O-Phospho-L-serine + H2O <=> L-Serine + Orthophosphate (R00582, EC 3.1.3.3). Catalysed by phosphoserine phosphatase: serB (ID870_06460).

[Cysteine biosynthesis, serine => cysteine (module M00021, complete in this genome)]
1) L-Serine => O-Acetyl-L-serine. L-Serine + Acetyl-CoA <=> O-Acetyl-L-serine + CoA (R00586, EC 2.3.1.30). Catalysed by serine O-acetyltransferase: cysE (ID870_08400).
2) O-Acetyl-L-serine + Hydrogen sulfide => L-Cysteine. O-Acetyl-L-serine + Hydrogen sulfide <=> L-Cysteine + Acetate (R00897, EC 2.5.1.47). Catalysed by cysteine synthase: cysK (ID870_07680).

[Phosphate acetyltransferase-acetate kinase pathway, acetyl-CoA => acetate (module M00579, complete in this genome)]
1) Acetyl-CoA <=> Acetyl phosphate. Acetyl-CoA + Orthophosphate <=> CoA + Acetyl phosphate (R00230, EC 2.3.1.8). Catalysed by phosphate acetyltransferase: pta (ID870_03925).
2) Acetyl phosphate <=> Acetate. ATP + Acetate <=> ADP + Acetyl phosphate (R00315, EC 2.7.2.1). Catalysed by acetate kinase: ID870_08565.

[Semi-phosphorylative Entner-Doudoroff pathway, gluconate => glycerate-3P (module M00308, partly present)]
1) D-Gluconic acid => 2-Dehydro-3-deoxy-D-gluconate. Reaction R01538. No gene is listed for this step.
2) 2-Dehydro-3-deoxy-D-gluconate => 2-Dehydro-3-deoxy-6-phospho-D-gluconate. ATP + 2-Dehydro-3-deoxy-D-gluconate <=> ADP + 2-Dehydro-3-deoxy-6-phospho-D-gluconate (R01541, EC 2.7.1.45). Catalysed by 2-dehydro-3-deoxygluconokinase: ID870_00405, ID870_05785.
3) 2-Dehydro-3-deoxy-6-phospho-D-gluconate <=> D-Glyceraldehyde 3-phosphate + Pyruvate (R05605, EC 4.1.2.14). Catalysed by 2-dehydro-3-deoxyphosphogluconate aldolase / (4S)-4-hydroxy-2-oxoglutarate aldolase: ID870_00400, ID870_05770.
4) D-Glyceraldehyde 3-phosphate <=> 3-Phospho-D-glyceroyl phosphate. Reaction R01061 (gap), as in step 6 of module M00001.
5) 3-Phospho-D-glyceroyl phosphate <=> 3-Phospho-D-glycerate. Reaction R01512 (ID870_00840), as in step 7 of module M00001.

[C4-dicarboxylic acid cycle, NADP - malic enzyme type (module M00172, partly present)]
1) Phosphoenolpyruvate => Oxaloacetate. Orthophosphate + Oxaloacetate <=> H2O + Phosphoenolpyruvate + CO2 (R00345, EC 4.1.1.31). Catalysed by phosphoenolpyruvate carboxylase: ppc (ID870_05480).
2) Oxaloacetate <=> (S)-Malate. Reaction R00343. No gene is listed for this step.
3) (S)-Malate <=> Pyruvate + CO2. Reaction R00216. No gene is listed for this step.
4) Pyruvate => Phosphoenolpyruvate. ATP + Pyruvate + Orthophosphate <=> AMP + Phosphoenolpyruvate + Diphosphate (R00206, EC 2.7.9.1). Catalysed by pyruvate, orthophosphate dikinase: ID870_01390.

[Further reactions]
* Acetyl-CoA => Malonyl-CoA. ATP + Acetyl-CoA + HCO3- <=> ADP + Orthophosphate + Malonyl-CoA (R00742, EC 6.4.1.2). Catalysed by acetyl-CoA carboxylase, biotin carboxylase subunit: accC (ID870_07570); acetyl-CoA carboxylase carboxyl transferase subunit alpha: ID870_07560; acetyl-CoA carboxylase carboxyl transferase subunit beta: ID870_07565; acetyl-CoA carboxylase biotin carboxyl carrier protein: ID870_07580.
* Acetoacetyl-CoA <=> Acetyl-CoA. 2 Acetyl-CoA <=> CoA + Acetoacetyl-CoA (R00238, EC 2.3.1.9). Catalysed by acetyl-CoA C-acetyltransferase: ID870_06935.
* D-Erythrose 4-phosphate + Glycerone phosphate => Sedoheptulose 1,7-bisphosphate. Sedoheptulose 1,7-bisphosphate <=> Glycerone phosphate + D-Erythrose 4-phosphate (R01829, EC 4.1.2.13). Catalysed by fructose-bisphosphate aldolase, class II: ID870_08810.
* Glycine => L-Serine. 5,10-Methylenetetrahydrofolate + Glycine + H2O <=> Tetrahydrofolate + L-Serine (R00945, EC 2.1.2.1). Catalysed by glycine hydroxymethyltransferase: ID870_04010.
* Glycine => Ammonia. Glycine + Tetrahydrofolate + NAD+ <=> 5,10-Methylenetetrahydrofolate + Ammonia + CO2 + NADH + H+ (R01221, EC 1.4.1.27). Catalysed by dihydrolipoyl dehydrogenase: lpdA (ID870_04880).
* (S)-Malate <=> Pyruvate. (S)-Malate + NAD+ <=> Pyruvate + CO2 + NADH + H+ (R00214, EC 1.1.1.38). Catalysed by malate dehydrogenase (oxaloacetate-decarboxylating): ID870_00345.
* Formate + Tetrahydrofolate => 10-Formyltetrahydrofolate. Tetrahydrofolate + Formate + ATP <=> ADP + Orthophosphate + 10-Formyltetrahydrofolate (R00943, EC 6.3.4.3). Catalysed by formate--tetrahydrofolate ligase: ID870_04095.
* 10-Formyltetrahydrofolate => 5,10-Methenyltetrahydrofolate. 5,10-Methenyltetrahydrofolate + H2O <=> 10-Formyltetrahydrofolate + H+ (R01655, EC 3.5.4.9). Catalysed by methylenetetrahydrofolate dehydrogenase (NADP+) / methenyltetrahydrofolate cyclohydrolase: ID870_06800.
* 5,10-Methenyltetrahydrofolate => 5,10-Methylenetetrahydrofolate. 5,10-Methylenetetrahydrofolate + NADP+ <=> 5,10-Methenyltetrahydrofolate + NADPH (R01220, EC 1.5.1.5). Catalysed by methylenetetrahydrofolate dehydrogenase (NADP+) / methenyltetrahydrofolate cyclohydrolase: ID870_06800.
* Dihydrolipoylprotein => Lipoylprotein. Dihydrolipoylprotein + NAD+ <=> Lipoylprotein + NADH + H+ (R03815, EC 1.8.1.4). Catalysed by dihydrolipoyl dehydrogenase: lpdA.
* D-Ribose 5-phosphate <=> 5-Phospho-alpha-D-ribose 1-diphosphate. ATP + D-Ribose 5-phosphate <=> AMP + 5-Phospho-alpha-D-ribose 1-diphosphate (R01049, EC 2.7.6.1). Catalysed by ribose-phosphate pyrophosphokinase: ID870_03900, ID870_09450.
* Pyruvate => Acetyl-CoA. Pyruvate + CoA + NAD+ <=> Acetyl-CoA + CO2 + NADH + H+ (R00209, EC 1.2.1.104). Catalysed by pyruvate dehydrogenase E1 component subunit alpha: ID870_04895; pyruvate dehydrogenase E1 component subunit beta: ID870_04890; dihydrolipoyl dehydrogenase: lpdA; pyruvate dehydrogenase E2 component (dihydrolipoyllysine-residue acetyltransferase): ID870_04885.
* (S)-3-Hydroxybutanoyl-CoA <=> Acetoacetyl-CoA. (S)-3-Hydroxybutanoyl-CoA + NADP+ <=> Acetoacetyl-CoA + NADPH + H+ (R01976, EC 1.1.1.157). Catalysed by 3-hydroxybutyryl-CoA dehydrogenase: ID870_01375.
* D-Glyceraldehyde 3-phosphate => 3-Phospho-D-glycerate. D-Glyceraldehyde 3-phosphate + NADP+ + H2O <=> 3-Phospho-D-glycerate + NADPH + H+ (R01058, EC 1.2.1.9). Catalysed by glyceraldehyde-3-phosphate dehydrogenase (NADP+): ID870_05170.
* 2-Oxoglutarate => Succinyl-CoA. 2-Oxoglutarate + CoA + NAD+ <=> Succinyl-CoA + CO2 + NADH + H+ (R08549, EC 1.2.1.105). Catalysed by dihydrolipoyl dehydrogenase: lpdA.
* alpha-D-Glucose 6-phosphate <=> beta-D-Fructose 6-phosphate (R02740, EC 5.3.1.9). Catalysed by glucose-6-phosphate isomerase: ID870_07315.
* L-Serine => Ammonia + Pyruvate. L-Serine <=> Pyruvate + Ammonia (R00220, EC 4.3.1.17). Catalysed by L-serine dehydratase: sdaAA (ID870_09865), sdaAB (ID870_09870).
* Ammonia => Carbamoyl phosphate. ATP + Ammonia + HCO3- <=> ADP + Carbamoyl phosphate + H2O (R00150, EC 2.7.2.2). Catalysed by carbamate kinase: arcC (ID870_09760), arcC (ID870_10080).

[Modules complete in this genome]
* Serine biosynthesis, glycerate-3P => serine (M00020)
* Cysteine biosynthesis, serine => cysteine (M00021)
* Glycolysis, core module involving three-carbon compounds (M00002)
* PRPP biosynthesis, ribose-5P => PRPP (M00005)
* Glycolysis (Embden-Meyerhof pathway), glucose => pyruvate (M00001)
* Pentose phosphate pathway, non-oxidative phase, fructose-6P => ribose-5P (M00007)
* Phosphate acetyltransferase-acetate kinase pathway, acetyl-CoA => acetate (M00579)
* Pyruvate oxidation, pyruvate => acetyl-CoA (M00307)
